AGORA2 Salmonella enterica subsp enterica serovar Enteritidis str CDC 2010K 1575: Glycerophospholipid metabolism (part 2 of 2)
Organism: Salmonella enterica subsp enterica serovar Enteritidis str CDC 2010K 1575
189 reactions and 26 genes.

98. anteisoheptadecanoyl-CDPdiacylglycerolsn-glycerol-3-phosphate 3-phosphatidyltransferase, EC 2.7.8.5
   CDP-1,2-dianteisoheptadecanoylglycerol (14-methyl-hexadecanoyl, anteiso-C17) + Glycerol 3-phosphate => CMP + H+ + Phosphatidylglycerophosphate (14-methyl-hexadecanoyl, anteiso-C17)  (cytosol)
   Genes: SEEE1575_RS40165

99. anteisoheptadecanoyl-Phosphatidylglycerophosphate phosphohydrolase, EC 3.1.3.27
   H2O + Phosphatidylglycerophosphate (14-methyl-hexadecanoyl, anteiso-C17) => Phosphatidylglycerol (14-methyl-hexadecanoyl, anteiso-C17) + phosphate  (cytosol)
   Genes: SEEE1575_RS30655 or SEEE1575_RS42425

100. anteisoheptadecanoyl-CDPdiacylglycerol-serine O-phosphatidyltransferase, EC 2.7.8.8
   CDP-1,2-dianteisoheptadecanoylglycerol (14-methyl-hexadecanoyl, anteiso-C17) + L-serine => CMP + H+ + Phosphatidylserine (14-methyl-hexadecanoyl, anteiso-C17)  (cytosol)
   Genes: SEEE1575_RS31410

101. anteisoheptadecanoyl-phosphatidylserine decarboxylase, EC 4.1.1.65
   H+ + Phosphatidylserine (14-methyl-hexadecanoyl, anteiso-C17) => CO2 + Phosphatidylethanolamine (14-methyl-hexadecanoyl, anteiso-C17)  (cytosol)
   Genes: SEEE1575_RS26470

102. isotetradecanoyl-glycerol-3-phosphate O-acyltransferase, EC 2.3.1.15
   Glycerol 3-phosphate + H+ + fa1coa,Iso-C14:0 CoA Isotetradecanoyl-CoA => 1-isotetradecanoyl-sn-glycerol 3-phosphate (12-methyl-tridecanoyl, iso-C14) + CoA  (cytosol)
   Genes: SEEE1575_RS26120 or (SEEE1575_RS43430 and SEEE1575_RS33885)

103. isotetradecanoyl-1-acylglycerol-3-phosphate O-acyltransferase, EC 2.3.1.51
   1-isotetradecanoyl-sn-glycerol 3-phosphate (12-methyl-tridecanoyl, iso-C14) + fa1coa,Iso-C14:0 CoA Isotetradecanoyl-CoA => CoA + H+ + 1,2-diisotetradecanoyl-sn-glycerol 3-phosphate (12-methyl-tridecanoyl, iso-C14)  (cytosol)
   Genes: SEEE1575_RS34050

104. isotetradecanoyl-phosphatidate cytidylyltransferase, EC 2.7.7.41
   CTP + H+ + 1,2-diisotetradecanoyl-sn-glycerol 3-phosphate (12-methyl-tridecanoyl, iso-C14) => CDP-1,2-diisotetradecanoylglycerol (12-methyl-tridecanoyl, iso-C14) + Diphosphate  (cytosol)
   Genes: SEEE1575_RS28580

105. isotetradecanoyl-CDPdiacylglycerolsn-glycerol-3-phosphate 3-phosphatidyltransferase, EC 2.7.8.5
   CDP-1,2-diisotetradecanoylglycerol (12-methyl-tridecanoyl, iso-C14) + Glycerol 3-phosphate => CMP + H+ + Phosphatidylglycerophosphate (12-methyltridecanoyl, iso-C14)  (cytosol)
   Genes: SEEE1575_RS40165

106. isotetradecanoyl-Phosphatidylglycerophosphate phosphohydrolase, EC 3.1.3.27
   H2O + Phosphatidylglycerophosphate (12-methyltridecanoyl, iso-C14) => Phosphatidylglycerol (12-methyltridecanoyl, iso-C14) + phosphate  (cytosol)
   Genes: SEEE1575_RS30655 or SEEE1575_RS42425

107. isotetradecanoyl-CDPdiacylglycerol-serine O-phosphatidyltransferase, EC 2.7.8.8
   CDP-1,2-diisotetradecanoylglycerol (12-methyl-tridecanoyl, iso-C14) + L-serine => CMP + H+ + Phosphatidylserine (12-methyl-tridecanoyl, iso-C14)  (cytosol)
   Genes: SEEE1575_RS31410

108. isotetradecanoyl-phosphatidylserine decarboxylase, EC 4.1.1.65
   H+ + Phosphatidylserine (12-methyl-tridecanoyl, iso-C14) => CO2 + Phosphatidylethanolamine (12-methyl-tridecanoyl, iso-C14)  (cytosol)
   Genes: SEEE1575_RS26470

109. isopentadecanoyl-glycerol-3-phosphate O-acyltransferase, EC 2.3.1.15
   Glycerol 3-phosphate + H+ + fa3coa,Iso-C15:0 CoA Isopentadecanoyl-CoA => 1-isopentadecanoyl-sn-glycerol 3-phosphate (13-methyl-tetradecanoyl, iso-C15) + CoA  (cytosol)
   Genes: SEEE1575_RS26120 or (SEEE1575_RS43430 and SEEE1575_RS33885)

110. isopentadecanoyl-1-acylglycerol-3-phosphate O-acyltransferase, EC 2.3.1.51
   1-isopentadecanoyl-sn-glycerol 3-phosphate (13-methyl-tetradecanoyl, iso-C15) + fa3coa,Iso-C15:0 CoA Isopentadecanoyl-CoA => CoA + H+ + 1,2-diisopentadecanoyl-sn-glycerol 3-phosphate (13-methyl-tetradecanoyl, iso-C15)  (cytosol)
   Genes: SEEE1575_RS34050

111. isopentadecanoyl-phosphatidate cytidylyltransferase, EC 2.7.7.41
   CTP + H+ + 1,2-diisopentadecanoyl-sn-glycerol 3-phosphate (13-methyl-tetradecanoyl, iso-C15) => CDP-1,2-diisopentadecanoylglycerol (13-methyl-tetradecanoyl, iso-C15) + Diphosphate  (cytosol)
   Genes: SEEE1575_RS28580

112. isopentadecanoyl-CDPdiacylglycerolsn-glycerol-3-phosphate 3-phosphatidyltransferase, EC 2.7.8.5
   CDP-1,2-diisopentadecanoylglycerol (13-methyl-tetradecanoyl, iso-C15) + Glycerol 3-phosphate => CMP + H+ + Phosphatidylglycerophosphate (13-methyltetradecanoyl, iso-C15)  (cytosol)
   Genes: SEEE1575_RS40165

113. isopentadecanoyl-Phosphatidylglycerophosphate phosphohydrolase, EC 3.1.3.27
   H2O + Phosphatidylglycerophosphate (13-methyltetradecanoyl, iso-C15) => Phosphatidylglycerol (13-methyltetradecanoyl, iso-C15) + phosphate  (cytosol)
   Genes: SEEE1575_RS30655 or SEEE1575_RS42425

114. isopentadecanoyl-CDPdiacylglycerol-serine O-phosphatidyltransferase, EC 2.7.8.8
   CDP-1,2-diisopentadecanoylglycerol (13-methyl-tetradecanoyl, iso-C15) + L-serine => CMP + H+ + Phosphatidylserine (13-methyl-tetradecanoyl, iso-C15)  (cytosol)
   Genes: SEEE1575_RS31410

115. isopentadecanoyl-phosphatidylserine decarboxylase, EC 4.1.1.65
   H+ + Phosphatidylserine (13-methyl-tetradecanoyl, iso-C15) => CO2 + Phosphatidylethanolamine (13-methyl-tetradecanoyl, iso-C15)  (cytosol)
   Genes: SEEE1575_RS26470

116. isohexadecanoyl-glycerol-3-phosphate O-acyltransferase, EC 2.3.1.15
   Glycerol 3-phosphate + H+ + fa6coa,Iso-C16:0 CoA Isohexadecanoyl-CoA => 1-isohexadecanoyl-sn-glycerol 3-phosphate (14-methyl-pentadecanoyl, iso-C16) + CoA  (cytosol)
   Genes: SEEE1575_RS26120 or (SEEE1575_RS43430 and SEEE1575_RS33885)

117. isohexadecanoyl-1-acylglycerol-3-phosphate O-acyltransferase, EC 2.3.1.51
   1-isohexadecanoyl-sn-glycerol 3-phosphate (14-methyl-pentadecanoyl, iso-C16) + fa6coa,Iso-C16:0 CoA Isohexadecanoyl-CoA => CoA + H+ + 1,2-diisohexadecanoyl-sn-glycerol 3-phosphate (14-methyl-pentadecanoyl, iso-C16)  (cytosol)
   Genes: SEEE1575_RS34050

118. isohexadecanoyl-phosphatidate cytidylyltransferase, EC 2.7.7.41
   CTP + H+ + 1,2-diisohexadecanoyl-sn-glycerol 3-phosphate (14-methyl-pentadecanoyl, iso-C16) => CDP-1,2-diisohexadecanoylglycerol (14-methyl-pentadecanoyl, iso-C16) + Diphosphate  (cytosol)
   Genes: SEEE1575_RS28580

119. isohexadecanoyl-CDPdiacylglycerolsn-glycerol-3-phosphate 3-phosphatidyltransferase, EC 2.7.8.5
   CDP-1,2-diisohexadecanoylglycerol (14-methyl-pentadecanoyl, iso-C16) + Glycerol 3-phosphate => CMP + H+ + Phosphatidylglycerophosphate (14-methylpentadecanoyl, iso-C16)  (cytosol)
   Genes: SEEE1575_RS40165

120. isohexadecanoyl-Phosphatidylglycerophosphate phosphohydrolase, EC 3.1.3.27
   H2O + Phosphatidylglycerophosphate (14-methylpentadecanoyl, iso-C16) => Phosphatidylglycerol (14-methylpentadecanoyl, iso-C16) + phosphate  (cytosol)
   Genes: SEEE1575_RS30655 or SEEE1575_RS42425

121. isohexadecanoyl-CDPdiacylglycerol-serine O-phosphatidyltransferase, EC 2.7.8.8
   CDP-1,2-diisohexadecanoylglycerol (14-methyl-pentadecanoyl, iso-C16) + L-serine => CMP + H+ + Phosphatidylserine (14-methyl-pentadecanoyl, iso-C16)  (cytosol)
   Genes: SEEE1575_RS31410

122. isohexadecanoyl-phosphatidylserine decarboxylase, EC 4.1.1.65
   H+ + Phosphatidylserine (14-methyl-pentadecanoyl, iso-C16) => CO2 + Phosphatidylethanolamine (14-methyl-pentadecanoyl, iso-C16)  (cytosol)
   Genes: SEEE1575_RS26470

123. isoheptadecanoyl-glycerol-3-phosphate O-acyltransferase, EC 2.3.1.15
   Glycerol 3-phosphate + fa11coa, Iso-C17:0 CoA Isoheptadecanoyl-CoA => 1-isoheptadecanoyl-sn-glycerol 3-phosphate (15-methyl-hexadecanoyl, iso-C17) + CoA  (cytosol)
   Genes: SEEE1575_RS26120 or (SEEE1575_RS33885 and SEEE1575_RS43430)

124. isoheptadecanoyl-1-acylglycerol-3-phosphate O-acyltransferase, EC 2.3.1.51
   1-isoheptadecanoyl-sn-glycerol 3-phosphate (15-methyl-hexadecanoyl, iso-C17) + fa11coa, Iso-C17:0 CoA Isoheptadecanoyl-CoA => CoA + 1,2-diisoheptadecanoyl-sn-glycerol 3-phosphate (15-methyl-hexadecanoyl, iso-C17)  (cytosol)
   Genes: SEEE1575_RS34050

125. isoheptadecanoyl-phosphatidate cytidylyltransferase, EC 2.7.7.41
   CTP + H+ + 1,2-diisoheptadecanoyl-sn-glycerol 3-phosphate (15-methyl-hexadecanoyl, iso-C17) => CDP-1,2-diisoheptadecanoylglycerol (15-methyl-hexadecanoyl, iso-C17) + Diphosphate  (cytosol)
   Genes: SEEE1575_RS28580

126. isoheptadecanoyl-CDPdiacylglycerolsn-glycerol-3-phosphate 3-phosphatidyltransferase, EC 2.7.8.5
   CDP-1,2-diisoheptadecanoylglycerol (15-methyl-hexadecanoyl, iso-C17) + Glycerol 3-phosphate => CMP + H+ + Phosphatidylglycerophosphate (15-methyl-hexadecanoyl, iso-C17)  (cytosol)
   Genes: SEEE1575_RS40165

127. isoheptadecanoyl-Phosphatidylglycerophosphate phosphohydrolase, EC 3.1.3.27
   H2O + Phosphatidylglycerophosphate (15-methyl-hexadecanoyl, iso-C17) => Phosphatidylglycerol (15-methyl-hexadecanoyl, iso-C17) + phosphate  (cytosol)
   Genes: SEEE1575_RS30655 or SEEE1575_RS42425

128. isoheptadecanoyl-CDPdiacylglycerol-serine O-phosphatidyltransferase, EC 2.7.8.8
   CDP-1,2-diisoheptadecanoylglycerol (15-methyl-hexadecanoyl, iso-C17) + L-serine => CMP + H+ + Phosphatidylserine (15-methyl-hexadecanoyl, iso-C17)  (cytosol)
   Genes: SEEE1575_RS31410

129. isoheptadecanoyl-phosphatidylserine decarboxylase, EC 4.1.1.65
   H+ + Phosphatidylserine (15-methyl-hexadecanoyl, iso-C17) => CO2 + Phosphatidylethanolamine (15-methyl-hexadecanoyl, iso-C17)  (cytosol)
   Genes: SEEE1575_RS26470

130. Glycerol-3-Phosphate Dehydrogenase (NAD), EC 1.1.1.94
   Glycerol 3-phosphate + NAD+ <=> Dihydroxyacetone phosphate + H+ + NADH  (cytosol)
   Genes: SEEE1575_RS38405

131. glycerol-3-phosphate dehydrogenase (NADP), EC 1.1.1.94
   Glycerol 3-phosphate + NADP+ => Dihydroxyacetone phosphate + H+ + NADPH  (cytosol)
   Genes: SEEE1575_RS38405

132. glycerol-3-phosphate dehydrogenase (ubiquinone-8), EC 1.1.99.5
   Glycerol 3-phosphate + Ubiquinone-8 => Dihydroxyacetone phosphate + Ubiquinol-8  (cytosol)
   Genes: SEEE1575_RS37180 or (SEEE1575_RS28300 and SEEE1575_RS28305)

133. glycerol-3-phosphate dehydrogenase (menaquinone-8), EC 1.1.99.5
   Glycerol 3-phosphate + Menaquinone 8 => Dihydroxyacetone phosphate + Menaquinol 8  (cytosol)
   Genes: SEEE1575_RS37180 or (SEEE1575_RS28300 and SEEE1575_RS28305)

134. glycerol-3-phosphate dehydrogenase (demethylmenaquinone-8), EC 1.1.99.5
   2-Demethylmenaquinone 8 + Glycerol 3-phosphate => 2-Demethylmenaquinol 8 + Dihydroxyacetone phosphate  (cytosol)
   Genes: SEEE1575_RS37180 or (SEEE1575_RS28305 and SEEE1575_RS28300)

135. glycerol 3 phosphate dehydrogenase FAD irreversible
   FAD + Glycerol 3-phosphate => Dihydroxyacetone phosphate + FADH2  (cytosol)
   Genes: SEEE1575_RS28300 or SEEE1575_RS37180 or SEEE1575_RS28305

136. Phosphatidylserine syntase (n-C14:0), EC 2.7.8.8
   CDP-1,2-ditetradecanoylglycerol + L-serine => CMP + H+ + phosphatidylserine (ditetradecanoyl, n-C14:0)  (cytosol)
   Genes: SEEE1575_RS31410

137. Phosphatidylserine decarboxylase (n-C14:0), EC 4.1.1.65
   H+ + phosphatidylserine (ditetradecanoyl, n-C14:0) => CO2 + phosphatidylethanolamine (ditetradecanoyl, n-C14:0)  (cytosol)
   Genes: SEEE1575_RS26470

138. 6-carboxyhexanoate-CoA ligase, EC 6.2.1.14
   ATP + CoA + Pimelate => AMP + Pimeloyl-CoA + Diphosphate  (cytosol)

139. diacylglycerol kinase (n-C12:0), EC 2.7.1.107
   1,2-Diacyl-sn-glycerol (didodecanoyl, n-C12:0) + ATP => ADP + H+ + 1,2-didodecanoyl-sn-glycerol 3-phosphate  (cytosol)
   Genes: SEEE1575_RS26115

140. diacylglycerol kinase (n-C14:0), EC 2.7.1.107
   1,2-Diacyl-sn-glycerol (ditetradecanoyl, n-C14:0) + ATP => ADP + H+ + 1,2-ditetradecanoyl-sn-glycerol 3-phosphate  (cytosol)
   Genes: SEEE1575_RS26115

141. diacylglycerol kinase (n-C14:1), EC 2.7.1.107
   1,2-Diacyl-sn-glycerol (ditetradec-7-enoyl, n-C14:1) + ATP => ADP + H+ + 1,2-ditetradec-7-enoyl-sn-glycerol 3-phosphate  (cytosol)
   Genes: SEEE1575_RS26115

142. diacylglycerol kinase (n-C16:0), EC 2.7.1.107
   1,2-Diacyl-sn-glycerol (dihexadecanoyl, n-C16:0) + ATP => ADP + H+ + 1,2-dihexadecanoyl-sn-glycerol 3-phosphate  (cytosol)
   Genes: SEEE1575_RS26115

143. diacylglycerol kinase (n-C16:1), EC 2.7.1.107
   1,2-Diacyl-sn-glycerol (dihexadec-9-enoyl, n-C16:1) + ATP => ADP + H+ + 1,2-dihexadec-9-enoyl-sn-glycerol 3-phosphate  (cytosol)
   Genes: SEEE1575_RS26115

144. diacylglycerol kinase (n-C18:0), EC 2.7.1.107
   1,2-Diacyl-sn-glycerol (dioctadecanoyl, n-C18:0) + ATP => ADP + H+ + 1,2-dioctadecanoyl-sn-glycerol 3-phosphate  (cytosol)
   Genes: SEEE1575_RS26115

145. diacylglycerol kinase (n-C18:1), EC 2.7.1.107
   1,2-Diacyl-sn-glycerol (dioctadec-11-enoyl, n-C18:1) + ATP => ADP + H+ + 1,2-dioctadec-11-enoyl-sn-glycerol 3-phosphate  (cytosol)
   Genes: SEEE1575_RS26115

146. Glycerophosphodiester Phosphodiesterase (Glycerophosphocholine), EC 3.1.4.2, 3.1.4.46
   sn-Glycero-3-phosphocholine + H2O => Choline + Glycerol 3-phosphate + H+  (cytosol)
   Genes: SEEE1575_RS37310 or SEEE1575_RS28315

147. anteisoheptadecanoyl-Diacylglycerol kinase, EC 2.7.1.107
   1,2-Dianteisoheptadecanoyl-sn-glycerol + ATP => ADP + H+ + 1,2-dianteisoheptadecanoyl-sn-glycerol 3-phosphate (14-methyl-hexadecanoyl, anteiso-C17)  (cytosol)
   Genes: SEEE1575_RS26115

148. anteisopentadecanoyl-Diacylglycerol kinase, EC 2.7.1.107
   1,2-Dianteisopentadecanoyl-sn-glycerol + ATP => ADP + H+ + 1,2-dianteisopentadecanoyl-sn-glycerol 3-phosphate (12-methyl-tetradecanoyl, anteiso-C15)  (cytosol)
   Genes: SEEE1575_RS26115

149. isoheptadecanoyl-Diacylglycerol kinase, EC 2.7.1.107
   1,2-Diisoheptadecanoyl-sn-glycerol + ATP => ADP + H+ + 1,2-diisoheptadecanoyl-sn-glycerol 3-phosphate (15-methyl-hexadecanoyl, iso-C17)  (cytosol)
   Genes: SEEE1575_RS26115

150. isohexadecanoyl-Diacylglycerol kinase, EC 2.7.1.107
   1,2-Diisohexadecanoyl-sn-glycerol + ATP => ADP + H+ + 1,2-diisohexadecanoyl-sn-glycerol 3-phosphate (14-methyl-pentadecanoyl, iso-C16)  (cytosol)
   Genes: SEEE1575_RS26115

151. isopentadecanoyl-Diacylglycerol kinase, EC 2.7.1.107
   1,2-Diisopentadecanoyl-sn-glycerol + ATP => ADP + H+ + 1,2-diisopentadecanoyl-sn-glycerol 3-phosphate (13-methyl-tetradecanoyl, iso-C15)  (cytosol)
   Genes: SEEE1575_RS26115

152. isotetradecanoyl-Diacylglycerol kinase, EC 2.7.1.107
   1,2-Diisotetradecanoyl-sn-glycerol + ATP => ADP + H+ + 1,2-diisotetradecanoyl-sn-glycerol 3-phosphate (12-methyl-tridecanoyl, iso-C14)  (cytosol)
   Genes: SEEE1575_RS26115

153. Lysophospholipase L1 (2-acylglycerophosphoethanolamine, n-C12:0), EC 3.1.1.5
   1-Acyl-sn-glycero-3-phosphoethanolamine (n-C12:0) + H2O => laurate + sn-Glycero-3-phosphoethanolamine + H+  (cytosol)
   Genes: SEEE1575_RS42925

154. Glycerophosphodiester phosphodiesterase (Glycerophosphoethanolamine), EC 3.1.4.46
   sn-Glycero-3-phosphoethanolamine + H2O => Ethanolamine + Glycerol 3-phosphate + H+  (cytosol)
   Genes: SEEE1575_RS37310 or SEEE1575_RS28315

155. Lysophospholipase L1 (2-acylglycerophosphoethanolamine, n-C14:0), EC 3.1.1.5
   1-Acyl-sn-glycero-3-phosphoethanolamine (n-C14:0) + H2O => sn-Glycero-3-phosphoethanolamine + H+ + tetradecanoate (n-C14:0)  (cytosol)
   Genes: SEEE1575_RS42925

156. Lysophospholipase L1 (2-acylglycerophosphoethanolamine, n-C14:1), EC 3.1.1.5
   1-Acyl-sn-glycero-3-phosphoethanolamine (n-C14:1) + H2O => sn-Glycero-3-phosphoethanolamine + H+ + tetradecenoate (n-C14:1)  (cytosol)
   Genes: SEEE1575_RS42925

157. Lysophospholipase L1 (2-acylglycerophosphoethanolamine, n-C16:0), EC 3.1.1.5
   1-Acyl-sn-glycero-3-phosphoethanolamine (n-C16:0) + H2O => sn-Glycero-3-phosphoethanolamine + H+ + Hexadecanoate (n-C16:0)  (cytosol)
   Genes: SEEE1575_RS42925

158. Lysophospholipase L1 (2-acylglycerophosphoethanolamine, n-C16:1), EC 3.1.1.5
   1-Acyl-sn-glycero-3-phosphoethanolamine (n-C16:1) + H2O => sn-Glycero-3-phosphoethanolamine + H+ + Hexadecenoate (n-C16:1)  (cytosol)
   Genes: SEEE1575_RS42925

159. Lysophospholipase L1 (2-acylglycerophosphoethanolamine, n-C18:0), EC 3.1.1.5
   1-Acyl-sn-glycero-3-phosphoethanolamine (n-C18:0) + H2O => sn-Glycero-3-phosphoethanolamine + H+ + octadecanoate (n-C18:0)  (cytosol)
   Genes: SEEE1575_RS42925

160. Lysophospholipase L1 (2-acylglycerophosphoethanolamine, n-C18:1), EC 3.1.1.5
   1-Acyl-sn-glycero-3-phosphoethanolamine (n-C18:1) + H2O => sn-Glycero-3-phosphoethanolamine + H+ + octadecenoate (n-C18:1)  (cytosol)
   Genes: SEEE1575_RS42925

161. Lysophospholipase L1 (2-acylglycerophosphoglycerol, n-C12:0), EC 3.1.1.5
   1-Acyl-sn-glycero-3-phosphoglycerol (n-C12:0) + H2O => laurate + Glycerophosphoglycerol + H+  (cytosol)
   Genes: SEEE1575_RS42925

162. Glycerophosphodiester phosphodiesterase (Glycerophosphoglycerol), EC 3.1.4.46
   Glycerophosphoglycerol + H2O => Glycerol 3-phosphate + Glycerol + H+  (cytosol)
   Genes: SEEE1575_RS37310 or SEEE1575_RS28315

163. Lysophospholipase L1 (2-acylglycerophosphoglycerol, n-C14:0), EC 3.1.1.5
   1-Acyl-sn-glycero-3-phosphoglycerol (n-C14:0) + H2O => Glycerophosphoglycerol + H+ + tetradecanoate (n-C14:0)  (cytosol)
   Genes: SEEE1575_RS42925

164. Lysophospholipase L1 (2-acylglycerophosphoglycerol, n-C14:1), EC 3.1.1.5
   1-Acyl-sn-glycero-3-phosphoglycerol (n-C14:1) + H2O => Glycerophosphoglycerol + H+ + tetradecenoate (n-C14:1)  (cytosol)
   Genes: SEEE1575_RS42925

165. Lysophospholipase L1 (2-acylglycerophosphoglycerol, n-C16:0), EC 3.1.1.5
   1-Acyl-sn-glycero-3-phosphoglycerol (n-C16:0) + H2O => Glycerophosphoglycerol + H+ + Hexadecanoate (n-C16:0)  (cytosol)
   Genes: SEEE1575_RS42925

166. Lysophospholipase L1 (2-acylglycerophosphoglycerol, n-C16:1), EC 3.1.1.5
   1-Acyl-sn-glycero-3-phosphoglycerol (n-C16:1) + H2O => Glycerophosphoglycerol + H+ + Hexadecenoate (n-C16:1)  (cytosol)
   Genes: SEEE1575_RS42925

167. Lysophospholipase L1 (2-acylglycerophosphoglycerol, n-C18:0), EC 3.1.1.5
   1-Acyl-sn-glycero-3-phosphoglycerol (n-C18:0) + H2O => Glycerophosphoglycerol + H+ + octadecanoate (n-C18:0)  (cytosol)
   Genes: SEEE1575_RS42925

168. Lysophospholipase L1 (2-acylglycerophosphoglycerol, n-C18:1), EC 3.1.1.5
   1-Acyl-sn-glycero-3-phosphoglycerol (n-C18:1) + H2O => Glycerophosphoglycerol + H+ + octadecenoate (n-C18:1)  (cytosol)
   Genes: SEEE1575_RS42925

169. Lysophospholipase L2 (2-acylglycerophosphotidate, n-C12:0), EC 3.1.1.5
   2-dodecanoyl-sn-glycerol 3-phosphate + H2O => laurate + Glycerol 3-phosphate + 2 H+  (cytosol)
   Genes: SEEE1575_RS42925

170. Lysophospholipase L2 (2-acylglycerophosphotidate, n-C14:0), EC 3.1.1.5
   2-tetradecanoyl-sn-glycerol 3-phosphate + H2O => Glycerol 3-phosphate + 2 H+ + tetradecanoate (n-C14:0)  (cytosol)
   Genes: SEEE1575_RS42925

171. Lysophospholipase L2 (2-acylglycerophosphotidate, n-C14:1), EC 3.1.1.5
   2-tetradec-7-enoyl-sn-glycerol 3-phosphate + H2O => Glycerol 3-phosphate + 2 H+ + tetradecenoate (n-C14:1)  (cytosol)
   Genes: SEEE1575_RS42925

172. Lysophospholipase L2 (2-acylglycerophosphotidate, n-C16:0), EC 3.1.1.5
   2-hexadecanoyl-sn-glycerol 3-phosphate + H2O => Glycerol 3-phosphate + 2 H+ + Hexadecanoate (n-C16:0)  (cytosol)
   Genes: SEEE1575_RS42925

173. Lysophospholipase L2 (2-acylglycerophosphotidate, n-C16:1), EC 3.1.1.5
   2-hexadec-9-enoyl-sn-glycerol 3-phosphate + H2O => Glycerol 3-phosphate + 2 H+ + Hexadecenoate (n-C16:1)  (cytosol)
   Genes: SEEE1575_RS42925

174. Lysophospholipase L2 (2-acylglycerophosphotidate, n-C18:0), EC 3.1.1.5
   2-octadecanoyl-sn-glycerol 3-phosphate + H2O => Glycerol 3-phosphate + 2 H+ + octadecanoate (n-C18:0)  (cytosol)
   Genes: SEEE1575_RS42925

175. Lysophospholipase L2 (2-acylglycerophosphotidate, n-C18:1), EC 3.1.1.5
   2-octadec-11-enoyl-sn-glycerol 3-phosphate + H2O => Glycerol 3-phosphate + 2 H+ + octadecenoate (n-C18:1)  (cytosol)
   Genes: SEEE1575_RS42925

176. Lysophospholipase L2 (2-acylglycerophosphoethanolamine, n-C12:0), EC 3.1.1.5
   2-Acyl-sn-glycero-3-phosphoethanolamine (n-C12:0) + H2O => laurate + sn-Glycero-3-phosphoethanolamine + H+  (cytosol)
   Genes: SEEE1575_RS42925

177. Lysophospholipase L2 (2-acylglycerophosphoethanolamine, n-C14:0), EC 3.1.1.5
   2-Acyl-sn-glycero-3-phosphoethanolamine (n-C14:0) + H2O => sn-Glycero-3-phosphoethanolamine + H+ + tetradecanoate (n-C14:0)  (cytosol)
   Genes: SEEE1575_RS42925

178. Lysophospholipase L2 (2-acylglycerophosphoethanolamine, n-C14:1), EC 3.1.1.5
   2-Acyl-sn-glycero-3-phosphoethanolamine (n-C14:1) + H2O => sn-Glycero-3-phosphoethanolamine + H+ + tetradecenoate (n-C14:1)  (cytosol)
   Genes: SEEE1575_RS42925

179. Lysophospholipase L2 (2-acylglycerophosphoethanolamine, n-C16:0), EC 3.1.1.5
   2-Acyl-sn-glycero-3-phosphoethanolamine (n-C16:0) + H2O => sn-Glycero-3-phosphoethanolamine + H+ + Hexadecanoate (n-C16:0)  (cytosol)
   Genes: SEEE1575_RS42925

180. Lysophospholipase L2 (2-acylglycerophosphoethanolamine, n-C16:1), EC 3.1.1.5
   2-Acyl-sn-glycero-3-phosphoethanolamine (n-C16:1) + H2O => sn-Glycero-3-phosphoethanolamine + H+ + Hexadecenoate (n-C16:1)  (cytosol)
   Genes: SEEE1575_RS42925

181. Lysophospholipase L2 (2-acylglycerophosphoethanolamine, n-C18:0), EC 3.1.1.5
   2-Acyl-sn-glycero-3-phosphoethanolamine (n-C18:0) + H2O => sn-Glycero-3-phosphoethanolamine + H+ + octadecanoate (n-C18:0)  (cytosol)
   Genes: SEEE1575_RS42925

182. Lysophospholipase L2 (2-acylglycerophosphoethanolamine, n-C18:1), EC 3.1.1.5
   2-Acyl-sn-glycero-3-phosphoethanolamine (n-C18:1) + H2O => sn-Glycero-3-phosphoethanolamine + H+ + octadecenoate (n-C18:1)  (cytosol)
   Genes: SEEE1575_RS42925

183. Lysophospholipase L2 (2-acylglycerophosphoglycerol, n-C12:0), EC 3.1.1.5
   2-Acyl-sn-glycero-3-phosphoglycerol (n-C12:0) + H2O => laurate + Glycerophosphoglycerol + H+  (cytosol)
   Genes: SEEE1575_RS42925

184. Lysophospholipase L2 (2-acylglycerophosphoglycerol, n-C14:0), EC 3.1.1.5
   2-Acyl-sn-glycero-3-phosphoglycerol (n-C14:0) + H2O => Glycerophosphoglycerol + H+ + tetradecanoate (n-C14:0)  (cytosol)
   Genes: SEEE1575_RS42925

185. Lysophospholipase L2 (2-acylglycerophosphoglycerol, n-C14:1), EC 3.1.1.5
   2-Acyl-sn-glycero-3-phosphoglycerol (n-C14:1) + H2O => Glycerophosphoglycerol + H+ + tetradecenoate (n-C14:1)  (cytosol)
   Genes: SEEE1575_RS42925

186. Lysophospholipase L2 (2-acylglycerophosphoglycerol, n-C16:0), EC 3.1.1.5
   2-Acyl-sn-glycero-3-phosphoglycerol (n-C16:0) + H2O => Glycerophosphoglycerol + H+ + Hexadecanoate (n-C16:0)  (cytosol)
   Genes: SEEE1575_RS42925

187. Lysophospholipase L2 (2-acylglycerophosphoglycerol, n-C16:1), EC 3.1.1.5
   2-Acyl-sn-glycero-3-phosphoglycerol (n-C16:1) + H2O => Glycerophosphoglycerol + H+ + Hexadecenoate (n-C16:1)  (cytosol)
   Genes: SEEE1575_RS42925

188. Lysophospholipase L2 (2-acylglycerophosphoglycerol, n-C18:0), EC 3.1.1.5
   2-Acyl-sn-glycero-3-phosphoglycerol (n-C18:0) + H2O => Glycerophosphoglycerol + H+ + octadecanoate (n-C18:0)  (cytosol)
   Genes: SEEE1575_RS42925

189. Lysophospholipase L2 (2-acylglycerophosphoglycerol, n-C18:1), EC 3.1.1.5
   2-Acyl-sn-glycero-3-phosphoglycerol (n-C18:1) + H2O => Glycerophosphoglycerol + H+ + octadecenoate (n-C18:1)  (cytosol)
   Genes: SEEE1575_RS42925